# Cardiolipin Biosynthesis CL(16:1(9Z)/18:1(11Z)/18:1(11Z)/22:6(4Z,7Z,10Z,13Z,16Z,19Z)) (SMP0093123, PW094144)

Organism: Rattus norvegicus
Category: Metabolic

## Summary
Cardiolipin (CL) is an important component of the inner mitochondrial membrane where it constitutes about 20% of the total lipid composition. It is essential for the optimal function of numerous enzymes that are involved in mitochondrial energy metabolism (Wikipedia). Cardiolipin biosynthesis occurs mainly in the mitochondria, but there also exists an alternative synthesis route for CDP-diacylglycerol that takes place in the endoplasmic reticulum. This second route may supplement this pathway. All membrane-localized enzymes are coloured dark green in the image. First, dihydroxyacetone phosphate (or glycerone phosphate) from glycolysis is used by the cytosolic enzyme glycerol-3-phosphate dehydrogenase [NAD(+)] to synthesize sn-glycerol 3-phosphate. Second, the mitochondrial outer membrane enzyme glycerol-3-phosphate acyltransferase esterifies an acyl-group to the sn-1 position of sn-glycerol 3-phosphate to form 1-acyl-sn-glycerol 3-phosphate (lysophosphatidic acid or LPA). Third, the enzyme 1-acyl-sn-glycerol-3-phosphate acyltransferase converts LPA into phosphatidic acid (PA or 1,2-diacyl-sn-glycerol 3-phosphate) by esterifying an acyl-group to the sn-2 position of the glycerol backbone. PA is then transferred to the inner mitochondrial membrane to continue cardiolipin synthesis. Fourth, magnesium-dependent phosphatidate cytidylyltransferase catalyzes the conversion of PA into CDP-diacylglycerol. Fifth, CDP-diacylglycerol--glycerol-3-phosphate 3-phosphatidyltransferase synthesizes phosphatidylglycerophosphate (PGP). Sixth, phosphatidylglycerophosphatase and protein-tyrosine phosphatase dephosphorylates PGP to form phosphatidylglycerol (PG). Last, cardiolipin synthase catalyzes the synthesis of cardiolipin by transferring a phosphatidyl group from a second CDP-diacylglycerol to PG. It requires a divalent metal cation cofactor.

## Reactions
1. NADH + Dihydroxyacetone phosphate + Hydrogen Ion => NAD + Glycerol 3-phosphate; catalyst: Glycerol-3-phosphate dehydrogenase [NAD(+)], cytoplasmic (Gpd1l)
2. Palmitoleyl-CoA + Glycerol 3-phosphate => Coenzyme A + LPA(16:1(9Z)/0:0); catalyst: Glycerol-3-phosphate acyltransferase 2, mitochondrial (Gpat2)
3. LPA(16:1(9Z)/0:0) + cis-Vaccenoyl-CoA => Coenzyme A + PA(16:1(9Z)/18:1(11Z)); catalyst: 1-acylglycerol-3-phosphate O-acyltransferase 1
4. Transport: PA(16:1(9Z)/18:1(11Z)) [Mitochondrial Outer Membrane] => PA(16:1(9Z)/18:1(11Z)) [Mitochondrial Inner Membrane]
5. PA(16:1(9Z)/18:1(11Z)) + Cytidine triphosphate => CDP-DG(16:1(9Z)/18:1(11Z)) + Pyrophosphate; catalyst: Phosphatidate cytidylyltransferase (Cds2); EC 2.7.7.41
6. CDP-DG(16:1(9Z)/18:1(11Z)) + Glycerol 3-phosphate => Cytidine monophosphate + PGP(16:1(9Z)/18:1(11Z)); catalyst: CDP-diacylglycerol--glycerol-3-phosphate 3-phosphatidyltransferase (Pgs1); EC 2.7.8.5
7. Water + PGP(16:1(9Z)/18:1(11Z)) => PG(16:1(9Z)/18:1(11Z)) + Phosphate; catalyst: Phosphatidylglycerophosphatase and protein-tyrosine phosphatase 1 (Ptpmt1)
8. PG(16:1(9Z)/18:1(11Z)) + CDP-DG(18:1(11Z)/22:6(4Z,7Z,10Z,13Z,16Z,19Z)) => Cytidine monophosphate + CL(16:1(9Z)/18:1(11Z)/18:1(11Z)/22:6(4Z,7Z,10Z,13Z,16Z,19Z)); catalyst: Cardiolipin synthase (CMP-forming) (Crls1)

## Linked pathways
Glycolysis via Dihydroxyacetone phosphate

## Proteins
Phosphatidate cytidylyltransferase (Cds2, G3V8W2); Phosphatidylglycerophosphatase and protein-tyrosine phosphatase 1 (Ptpmt1, G3V7B6); CDP-diacylglycerol--glycerol-3-phosphate 3-phosphatidyltransferase (Pgs1, D4A5W8); Cardiolipin synthase (CMP-forming) (Crls1, Q5U2V5); Glycerol-3-phosphate dehydrogenase [NAD(+)] (Gpd1l, D3ZAP9); Glycerol-3-phosphate acyltransferase 2, mitochondrial (Gpat2, D3ZI76); 1-acylglycerol-3-phosphate O-acyltransferase 1

## Metabolites
CDP-DG(16:1(9Z)/18:1(11Z)); CDP-DG(18:1(11Z)/22:6(4Z,7Z,10Z,13Z,16Z,19Z)); CL(16:1(9Z)/18:1(11Z)/18:1(11Z)/22:6(4Z,7Z,10Z,13Z,16Z,19Z)); Coenzyme A; Cytidine monophosphate; Cytidine triphosphate; Dihydroxyacetone phosphate; Glycerol 3-phosphate; Hydrogen Ion; LPA(16:1(9Z)/0:0); NAD; NADH; PA(16:1(9Z)/18:1(11Z)); PG(16:1(9Z)/18:1(11Z)); PGP(16:1(9Z)/18:1(11Z)); Palmitoleyl-CoA; Phosphate; Pyrophosphate; Water; cis-Vaccenoyl-CoA